EMBL GEMs Staphylococcus hominis subsp hominis C80: Transport, extracellular
Organism: Staphylococcus hominis subsp hominis C80
43 reactions and 41 genes.
The model file names no subsystems; reactions are grouped by the subsystem or pathway that their identifiers have in BiGG, VMH, KEGG or MetaCyc, so a group may be only a fragment of its pathway.

1. Acetaldehyde reversible transport (ACALDt)
   Acetaldehyde [extracellular space] <=> Acetaldehyde [cytosol]
   Genes: none (spontaneous)

2. L alanine reversible transport via proton symport (ALAt2r)
   L-Alanine [extracellular space] + H+ [extracellular space] <=> L-Alanine [cytosol] + H+ [cytosol]
   Genes: alsT

3. D arabinose reversible transport (ARAB_Dt)
   D Arabinose [extracellular space] <=> D Arabinose [cytosol]

4. L arganine reversible transport via proton symport (ARGt2r)
   L-Arginine [extracellular space] + H+ [extracellular space] => L-Arginine [cytosol] + H+ [cytosol]
   Genes: WP_002454802.1

5. L-asparate transport via proton symport (3 H) (ASPt2_3)
   L-Aspartate [extracellular space] + 3 H+ [extracellular space] => L-Aspartate [cytosol] + 3 H+ [cytosol]
   Genes: WP_002454790.1

6. Lysine/Cadaverine antiporter (CADVt)
   1,5-Diaminopentane [cytosol] + H+ [extracellular space] + L-Lysine [extracellular space] => H+ [cytosol] + L-Lysine [cytosol] + 1,5-Diaminopentane [extracellular space]

7. Choline transport via proton symport (CHLt2)
   Choline [extracellular space] + H+ [extracellular space] <=> Choline [cytosol] + H+ [cytosol]
   Genes: EGX58_RS05855

8. CO2 transporter via diffusion (CO2t)
   CO2 [extracellular space] <=> CO2 [cytosol]
   Genes: none (spontaneous)

9. Cytidine transport in via sodium symport (CYTDt4)
   Cytidine [extracellular space] + Sodium [extracellular space] => Cytidine [cytosol] + Sodium [cytosol]
   Genes: WP_002455668.1 or EGX58_RS03670

10. D lactate transport via proton symport (D_LACt2)
   H+ [extracellular space] + D-Lactate [extracellular space] <=> H+ [cytosol] + D-Lactate [cytosol]

11. Deoxyribose transport via ABC system (DRIBabc)
   ATP [cytosol] + H2O [cytosol] + Deoxyribose [extracellular space] => ADP [cytosol] + H+ [cytosol] + Phosphate [cytosol] + Deoxyribose [cytosol]

12. Fumarate transport via proton symport (3 H) (FUMt2_3)
   Fumarate [extracellular space] + 3 H+ [extracellular space] => Fumarate [cytosol] + 3 H+ [cytosol]
   Genes: WP_002454790.1

13. Glyceraldehyde facilitated diffusion (GLYALDt)
   D-Glyceraldehyde [extracellular space] <=> D-Glyceraldehyde [cytosol]
   Genes: WP_002455395.1

14. Glycolate transport via proton symport, reversible (GLYCLTt2r)
   Glycolate [extracellular space] + H+ [extracellular space] <=> Glycolate [cytosol] + H+ [cytosol]

15. Glycerol transport via channel (GLYCt)
   Glycerol [cytosol] <=> Glycerol [extracellular space]
   Genes: WP_002455395.1

16. Glycine reversible transport via proton symport (GLYt2r)
   Glycine [extracellular space] + H+ [extracellular space] <=> Glycine [cytosol] + H+ [cytosol]
   Genes: WP_002454982.1

17. Glutathione transport (GTHRDt2)
   Reduced glutathione [extracellular space] => Reduced glutathione [cytosol]

18. Guanine reversible transport via proton symport (GUAt2r)
   Guanine [extracellular space] + H+ [extracellular space] => Guanine [cytosol] + H+ [cytosol]
   Genes: EGX58_RS07460

19. H2O transport via diffusion (H2Ot)
   H2O [extracellular space] <=> H2O [cytosol]
   Genes: none (spontaneous)

20. H2St
   Hydrogen sulfide [extracellular space] <=> Hydrogen sulfide [cytosol]
   Genes: none (spontaneous)

21. Hypoxanthine reversible transport via proton symport (HXANt2r)
   H+ [extracellular space] + Hypoxanthine [extracellular space] => H+ [cytosol] + Hypoxanthine [cytosol]
   Genes: EGX58_RS07460

22. Potassium reversible transport  via proton symport (Kt2r)
   H+ [extracellular space] + Potassium [extracellular space] => H+ [cytosol] + Potassium [cytosol]
   Genes: EGX58_RS01255

23. L lactate reversible transport via proton symport (L_LACt2r)
   H+ [extracellular space] + L-Lactate [extracellular space] <=> H+ [cytosol] + L-Lactate [cytosol]
   Genes: EGX58_RS07010

24. L lysine reversible transport via proton symport (LYSt2r)
   H+ [extracellular space] + L-Lysine [extracellular space] => H+ [cytosol] + L-Lysine [cytosol]
   Genes: EGX58_RS09650 or EGX58_RS11170

25. Malate transport via proton symport (3 H) (MALt2_3)
   3 H+ [extracellular space] + L-Malate [extracellular space] => 3 H+ [cytosol] + L-Malate [cytosol]
   Genes: WP_002454790.1

26. Nicotinic acid transport (NACt)
   Nicotinate [extracellular space] => Nicotinate [cytosol]

27. Sodium proton antiporter  HNA is 11 (NAt3_1)
   Sodium [cytosol] + H+ [extracellular space] => H+ [cytosol] + Sodium [extracellular space]
   Genes: WP_002448029.1 or nhaC or EGX58_RS07160 or WP_002454856.1 or (EGX58_RS02065 and EGX58_RS02090 and EGX58_RS02085 and EGX58_RS02080 and mnhC1 and WP_002455548.1 and EGX58_RS02075) or (EGX58_RS02065 and EGX58_RS02090 and EGX58_RS02085 and EGX58_RS02080 and mnhC1 and WP_002455548.1 and mnhD2) or (EGX58_RS02065 and EGX58_RS02090 and EGX58_RS02085 and EGX58_RS02080 and mnhC2 and WP_002455548.1 and EGX58_RS02075) or (EGX58_RS02065 and EGX58_RS02090 and EGX58_RS02085 and EGX58_RS02080 and mnhC2 and WP_002455548.1 and mnhD2) or (EGX58_RS02065 and EGX58_RS02090 and EGX58_RS02085 and mnhC1 and mnhE2 and WP_002455548.1 and EGX58_RS02075) or (EGX58_RS02065 and EGX58_RS02090 and EGX58_RS02085 and mnhC1 and mnhE2 and WP_002455548.1 and mnhD2) or (EGX58_RS02065 and EGX58_RS02090 and EGX58_RS02085 and mnhC2 and mnhE2 and WP_002455548.1 and EGX58_RS02075) or (EGX58_RS02065 and EGX58_RS02090 and EGX58_RS02085 and mnhC2 and mnhE2 and WP_002455548.1 and mnhD2) or (EGX58_RS02065 and EGX58_RS02090 and EGX58_RS02080 and mnhC1 and WP_002455548.1 and EGX58_RS02075 and WP_002455674.1) or (EGX58_RS02065 and EGX58_RS02090 and EGX58_RS02080 and mnhC1 and WP_002455548.1 and WP_002455674.1 and mnhD2) or (EGX58_RS02065 and EGX58_RS02090 and EGX58_RS02080 and mnhC2 and WP_002455548.1 and EGX58_RS02075 and WP_002455674.1) or (EGX58_RS02065 and EGX58_RS02090 and EGX58_RS02080 and mnhC2 and WP_002455548.1 and WP_002455674.1 and mnhD2) or (EGX58_RS02065 and EGX58_RS02090 and mnhC1 and mnhE2 and WP_002455548.1 and EGX58_RS02075 and WP_002455674.1) or (EGX58_RS02065 and EGX58_RS02090 and mnhC1 and mnhE2 and WP_002455548.1 and WP_002455674.1 and mnhD2) or (EGX58_RS02065 and EGX58_RS02090 and mnhC2 and mnhE2 and WP_002455548.1 and EGX58_RS02075 and WP_002455674.1) or (EGX58_RS02065 and EGX58_RS02090 and mnhC2 and mnhE2 and WP_002455548.1 and WP_002455674.1 and mnhD2) or (EGX58_RS02065 and EGX58_RS02085 and EGX58_RS02080 and mnhC1 and EGX58_RS03055 and WP_002455548.1 and EGX58_RS02075) or (EGX58_RS02065 and EGX58_RS02085 and EGX58_RS02080 and mnhC1 and EGX58_RS03055 and WP_002455548.1 and mnhD2) or (EGX58_RS02065 and EGX58_RS02085 and EGX58_RS02080 and mnhC2 and EGX58_RS03055 and WP_002455548.1 and EGX58_RS02075) or (EGX58_RS02065 and EGX58_RS02085 and EGX58_RS02080 and mnhC2 and EGX58_RS03055 and WP_002455548.1 and mnhD2) or (EGX58_RS02065 and EGX58_RS02085 and mnhC1 and EGX58_RS03055 and mnhE2 and WP_002455548.1 and EGX58_RS02075) or (EGX58_RS02065 and EGX58_RS02085 and mnhC1 and EGX58_RS03055 and mnhE2 and WP_002455548.1 and mnhD2) or (EGX58_RS02065 and EGX58_RS02085 and mnhC2 and EGX58_RS03055 and mnhE2 and WP_002455548.1 and EGX58_RS02075) or (EGX58_RS02065 and EGX58_RS02085 and mnhC2 and EGX58_RS03055 and mnhE2 and WP_002455548.1 and mnhD2) or (EGX58_RS02065 and EGX58_RS02080 and mnhC1 and EGX58_RS03055 and WP_002455548.1 and EGX58_RS02075 and WP_002455674.1) or (EGX58_RS02065 and EGX58_RS02080 and mnhC1 and EGX58_RS03055 and WP_002455548.1 and WP_002455674.1 and mnhD2) or (EGX58_RS02065 and EGX58_RS02080 and mnhC2 and EGX58_RS03055 and WP_002455548.1 and EGX58_RS02075 and WP_002455674.1) or (EGX58_RS02065 and EGX58_RS02080 and mnhC2 and EGX58_RS03055 and WP_002455548.1 and WP_002455674.1 and mnhD2) or (EGX58_RS02065 and mnhC1 and EGX58_RS03055 and mnhE2 and WP_002455548.1 and EGX58_RS02075 and WP_002455674.1) or (EGX58_RS02065 and mnhC1 and EGX58_RS03055 and mnhE2 and WP_002455548.1 and WP_002455674.1 and mnhD2) or (EGX58_RS02065 and mnhC2 and EGX58_RS03055 and mnhE2 and WP_002455548.1 and EGX58_RS02075 and WP_002455674.1) or (EGX58_RS02065 and mnhC2 and EGX58_RS03055 and mnhE2 and WP_002455548.1 and WP_002455674.1 and mnhD2) or (EGX58_RS02090 and EGX58_RS02085 and EGX58_RS02080 and mnhC1 and WP_002455548.1 and EGX58_RS02075 and mnhB2) or (EGX58_RS02090 and EGX58_RS02085 and EGX58_RS02080 and mnhC1 and WP_002455548.1 and mnhD2 and mnhB2) or (EGX58_RS02090 and EGX58_RS02085 and EGX58_RS02080 and mnhC2 and WP_002455548.1 and EGX58_RS02075 and mnhB2) or (EGX58_RS02090 and EGX58_RS02085 and EGX58_RS02080 and mnhC2 and WP_002455548.1 and mnhD2 and mnhB2) or (EGX58_RS02090 and EGX58_RS02085 and mnhC1 and mnhE2 and WP_002455548.1 and EGX58_RS02075 and mnhB2) or (EGX58_RS02090 and EGX58_RS02085 and mnhC1 and mnhE2 and WP_002455548.1 and mnhD2 and mnhB2) or (EGX58_RS02090 and EGX58_RS02085 and mnhC2 and mnhE2 and WP_002455548.1 and EGX58_RS02075 and mnhB2) or (EGX58_RS02090 and EGX58_RS02085 and mnhC2 and mnhE2 and WP_002455548.1 and mnhD2 and mnhB2) or (EGX58_RS02090 and EGX58_RS02080 and mnhC1 and WP_002455548.1 and EGX58_RS02075 and WP_002455674.1 and mnhB2) or (EGX58_RS02090 and EGX58_RS02080 and mnhC1 and WP_002455548.1 and WP_002455674.1 and mnhD2 and mnhB2) or (EGX58_RS02090 and EGX58_RS02080 and mnhC2 and WP_002455548.1 and EGX58_RS02075 and WP_002455674.1 and mnhB2) or (EGX58_RS02090 and EGX58_RS02080 and mnhC2 and WP_002455548.1 and WP_002455674.1 and mnhD2 and mnhB2) or (EGX58_RS02090 and mnhC1 and mnhE2 and WP_002455548.1 and EGX58_RS02075 and WP_002455674.1 and mnhB2) or (EGX58_RS02090 and mnhC1 and mnhE2 and WP_002455548.1 and WP_002455674.1 and mnhD2 and mnhB2) or (EGX58_RS02090 and mnhC2 and mnhE2 and WP_002455548.1 and EGX58_RS02075 and WP_002455674.1 and mnhB2) or (EGX58_RS02090 and mnhC2 and mnhE2 and WP_002455548.1 and WP_002455674.1 and mnhD2 and mnhB2) or (EGX58_RS02085 and EGX58_RS02080 and mnhC1 and EGX58_RS03055 and WP_002455548.1 and EGX58_RS02075 and mnhB2) or (EGX58_RS02085 and EGX58_RS02080 and mnhC1 and EGX58_RS03055 and WP_002455548.1 and mnhD2 and mnhB2) or (EGX58_RS02085 and EGX58_RS02080 and mnhC2 and EGX58_RS03055 and WP_002455548.1 and EGX58_RS02075 and mnhB2) or (EGX58_RS02085 and EGX58_RS02080 and mnhC2 and EGX58_RS03055 and WP_002455548.1 and mnhD2 and mnhB2) or (EGX58_RS02085 and mnhC1 and EGX58_RS03055 and mnhE2 and WP_002455548.1 and EGX58_RS02075 and mnhB2) or (EGX58_RS02085 and mnhC1 and EGX58_RS03055 and mnhE2 and WP_002455548.1 and mnhD2 and mnhB2) or (EGX58_RS02085 and mnhC2 and EGX58_RS03055 and mnhE2 and WP_002455548.1 and EGX58_RS02075 and mnhB2) or (EGX58_RS02085 and mnhC2 and EGX58_RS03055 and mnhE2 and WP_002455548.1 and mnhD2 and mnhB2) or (EGX58_RS02080 and mnhC1 and EGX58_RS03055 and WP_002455548.1 and EGX58_RS02075 and WP_002455674.1 and mnhB2) or (EGX58_RS02080 and mnhC1 and EGX58_RS03055 and WP_002455548.1 and WP_002455674.1 and mnhD2 and mnhB2) or (EGX58_RS02080 and mnhC2 and EGX58_RS03055 and WP_002455548.1 and EGX58_RS02075 and WP_002455674.1 and mnhB2) or (EGX58_RS02080 and mnhC2 and EGX58_RS03055 and WP_002455548.1 and WP_002455674.1 and mnhD2 and mnhB2) or (mnhC1 and EGX58_RS03055 and mnhE2 and WP_002455548.1 and EGX58_RS02075 and WP_002455674.1 and mnhB2) or (mnhC1 and EGX58_RS03055 and mnhE2 and WP_002455548.1 and WP_002455674.1 and mnhD2 and mnhB2) or (mnhC2 and EGX58_RS03055 and mnhE2 and WP_002455548.1 and EGX58_RS02075 and WP_002455674.1 and mnhB2) or (mnhC2 and EGX58_RS03055 and mnhE2 and WP_002455548.1 and WP_002455674.1 and mnhD2 and mnhB2)

28. Sodium proton antiporter (H:NA is 1.5) (NAt3_15)
   2 Sodium [cytosol] + 3 H+ [extracellular space] => 3 H+ [cytosol] + 2 Sodium [extracellular space]
   Genes: EGX58_RS03050 or WP_002454894.1 or WP_002455553.1

29. Ammonia reversible transport (NH4t)
   Ammonium [extracellular space] <=> Ammonium [cytosol]
   Genes: none (spontaneous)

30. NO transport (diffusion) (NOt)
   Nitric oxide [extracellular space] <=> Nitric oxide [cytosol]

31. O2 transport  diffusion (O2t)
   O2 [extracellular space] <=> O2 [cytosol]
   Genes: none (spontaneous)

32. Phosphate reversible transport via symport (PIt2r)
   H+ [extracellular space] + Phosphate [extracellular space] <=> H+ [cytosol] + Phosphate [cytosol]
   Genes: EGX58_RS08545 or WP_002455660.1

33. L proline reversible transport via proton symport (PROt2r)
   H+ [extracellular space] + L-Proline [extracellular space] <=> H+ [cytosol] + L-Proline [cytosol]
   Genes: EGX58_RS05255

34. Na+/Proline-L symporter (PROt4)
   Sodium [extracellular space] + L-Proline [extracellular space] => Sodium [cytosol] + L-Proline [cytosol]
   Genes: EGX58_RS05255 or putP

35. Putrescine/ornithine antiporter (PTRCORNt7)
   Ornithine [cytosol] + Putrescine [extracellular space] <=> Putrescine [cytosol] + Ornithine [extracellular space]

36. Spermidine transport out via proton antiport (SPMDt3)
   Spermidine [cytosol] + H+ [extracellular space] => H+ [cytosol] + Spermidine [extracellular space]
   Genes: WP_037554487.1

37. Thymidine transport in via sodium symport (THMDt4)
   Sodium [extracellular space] + Thymidine [extracellular space] => Sodium [cytosol] + Thymidine [cytosol]
   Genes: WP_002455668.1 or EGX58_RS03670

38. Thiamine transport in via proton symport (THMt2)
   H+ [extracellular space] + Thiamin [extracellular space] => H+ [cytosol] + Thiamin [cytosol]

39. Urea transport via facilitate diffusion (UREAt)
   Urea [extracellular space] <=> Urea [cytosol]
   Genes: yut or WP_002455395.1

40. Uridine transport in via sodium symport (URIt4)
   Sodium [extracellular space] + Uridine [extracellular space] => Sodium [cytosol] + Uridine [cytosol]
   Genes: WP_002455668.1 or EGX58_RS03670

41. Xanthine reversible transport (XANt)
   Xanthine [extracellular space] <=> Xanthine [cytosol]
   Genes: WP_002454525.1

42. Citrate transport via succinate antiport (CITt7)
   Succinate [cytosol] + Citrate [extracellular space] => Citrate [cytosol] + Succinate [extracellular space]
   Genes: WP_002488466.1

43. Succintate transport via proton symport (3 H) (SUCCt2_3)
   3 H+ [extracellular space] + Succinate [extracellular space] => 3 H+ [cytosol] + Succinate [cytosol]
   Genes: WP_002454790.1